Lipopolysaccharide biosynthesis in Providencia rettgeri DSM 1131
Subsystem of AGORA 1.03 Providencia rettgeri DSM 1131, a genome-scale metabolic model of Providencia rettgeri DSM 1131. It holds 26 reactions and 27 genes.

1. glucosyltransferase I (LPS core synthesis) (GLCTR1)
   inner core oligosaccharide lipid A (E coli) + UDPglucose => glucosyl-inner core oligosaccharide lipid A + H+ + UDP  (cytosol)
   Genes: 521000.6.peg.1624

2. glucosyltransferase II (LPS core synthesis) (GLCTR2)
   galactosyl-glucosyl-inner core oligosaccharide lipid A + UDPglucose => glucosyl-galactosyl-glucosyl-inner core oligosaccharide lipid A + H+ + UDP  (cytosol)
   Genes: 521000.6.peg.1626 or 521000.6.peg.552

3. 3-deoxy-D-manno-octulosonic-acid 8-phosphate synthease, reversible (KDOPSr)
   D-Arabinose 5-phosphate + H2O + Phosphoenolpyruvate <=> 3-Deoxy-D-manno-octulosonate 8-phosphate + phosphate  (cytosol)
   Genes: 521000.6.peg.1950

4. 3-deoxy-manno-octulosonate-8-phosphatase (KDOPP), EC 3.1.3.45
   H2O + 3-Deoxy-D-manno-octulosonate 8-phosphate => 3-Deoxy-D-manno-2-octulosonate + phosphate  (cytosol)
   Genes: 521000.6.peg.3493

5. 3-deoxy-manno-octulosonate cytidylyltransferase (KDOCT2), EC 2.7.7.38
   CTP + 3-Deoxy-D-manno-2-octulosonate => CMP-3-deoxy-D-manno-octulosonate + Diphosphate  (cytosol)
   Genes: 521000.6.peg.2781

6. 3-deoxy-D-manno-octulosonic acid transferase (CDOSKT)
   CMP-3-deoxy-D-manno-octulosonate + KDO-lipid IV(A) <=> CMP + H+ + KDO(2)-lipid IV(A)  (cytosol)
   Genes: 521000.6.peg.1632

7. Endotoxin Synthesis (lauroyl transferase) (EDTXS1), EC 2.3.1.241
   Dodecanoyl-ACP (n-C12:0ACP) + KDO(2)-lipid IV(A) => acyl carrier protein + KDO(2)-lipid IV(A) with laurate  (cytosol)
   Genes: 521000.6.peg.2247 or 521000.6.peg.2931

8. Endotoxin Synthesis (myristoyl transferase) (EDTXS2), EC 2.3.1.243
   KDO(2)-lipid IV(A) with laurate + Myristoyl-ACP (n-C14:0ACP) => acyl carrier protein + KDO(2)-lipid (A)  (cytosol)
   Genes: 521000.6.peg.2315

9. heptosyltransferase I (LPS core synthesis) (HEPT1), EC 2.4
   ADP-L-glycero-D-manno-heptose + KDO(2)-lipid (A) => ADP + H+ + heptosyl-kdo2-lipidA  (cytosol)
   Genes: 521000.6.peg.1634

10. heptosyltransferase II (LPS core synthesis) (HEPT2), EC 2
   ADP-L-glycero-D-manno-heptose + heptosyl-kdo2-lipidA => ADP + H+ + heptosyl-heptosyl-kdo2-lipidA  (cytosol)
   Genes: 521000.6.peg.1635

11. LPS heptose kinase I (LPS core synthesis) (HEPK1)
   ATP + heptosyl-heptosyl-kdo2-lipidA => ADP + H+ + phospho-heptosyl-heptosyl-kdo2-lipidA  (cytosol)
   Genes: 521000.6.peg.1625

12. heptosyltransferase III (LPS core synthesis) (HEPT3)
   ADP-L-glycero-D-manno-heptose + phospho-heptosyl-heptosyl-kdo2-lipidA => ADP + H+ + heptosyl-phospho-heptosyl-heptosyl-kdo2-lipidA  (cytosol)
   Genes: 521000.6.peg.1623

13. LPS heptose kinase II (LPS core synthesis) (HEPK2)
   ATP + heptosyl-phospho-heptosyl-heptosyl-kdo2-lipidA => ADP + H+ + phospho-heptosyl-phospho-heptosyl-heptosyl-kdo2-lipidA  (cytosol)
   Genes: 521000.6.peg.1589

14. 3-deoxy-D-manno-octulosonic acid transferase (MOAT), EC 2.4.99.12
   CMP-3-deoxy-D-manno-octulosonate + 2,3,23-Tetrakis(beta-hydroxymyristoyl)-D-glucosaminyl-1,6-beta-D-glucosamine 1,4-bisphosphate => CMP + H+ + KDO-lipid IV(A)  (cytosol)
   Genes: 521000.6.peg.1632

15. sedoheptulose 7-phosphate isomerase (reversible) (S7PIr)
   Sedoheptulose 7-phosphate <=> D-Glycero-D-manno-heptose 7-phosphate  (cytosol)
   Genes: 521000.6.peg.3339 or 521000.6.peg.3515

16. D-glycero-D-manno-heptose 7-phosphate kinase (GMHEPK)
   ATP + D-Glycero-D-manno-heptose 7-phosphate => ADP + D-Glycero-D-manno-heptose 1,7-bisphosphate + H+  (cytosol)
   Genes: 521000.6.peg.3644

17. D-glycero-D-manno-heptose 1,7-bisphosphate phosphatase (GMHEPPA)
   D-Glycero-D-manno-heptose 1,7-bisphosphate + H2O => D-Glycero-D-manno-heptose 1-phosphate + phosphate  (cytosol)
   Genes: 521000.6.peg.3746

18. D-glycero-D-manno-hepose 1-phosphate adenyltransferase (GMHEPAT), EC 2.7.7.70
   ATP + D-Glycero-D-manno-heptose 1-phosphate + H+ => ADP-D-glycero-D-manno-heptose + Diphosphate  (cytosol)
   Genes: 521000.6.peg.3644

19. ADP-D-glycero-D-manno-heptose epimerase (AGMHE), EC 5.1.3.20
   ADP-D-glycero-D-manno-heptose => ADP-L-glycero-D-manno-heptose  (cytosol)
   Genes: 521000.6.peg.1636

20. heptosyltransferase IV (LPS core synthesis) (HEPT4), EC 2.4.1.56
   ADP-L-glycero-D-manno-heptose + glucosyl-glucosyl-galactosyl-glucosyl-inner core oligosaccharide lipid A => ADP + core oligosaccharide lipid A + H+  (cytosol)
   Genes: 521000.6.peg.1629

21. dTDP-4-dehydrorhamnose reductase, reversible (TDPDRRr)
   dTDP-4-dehydro-6-deoxy-L-mannose(2-) + H+ + NADPH <=> dTDP-L-rhamnose + NADP+  (cytosol)
   Genes: 521000.6.peg.1661

22. UDP-3-O-acetylglucosamine deacetylase (UHGADA), EC 3.5.1.108
   H2O + UDP-3-O-(3-hydroxytetradecanoyl)-N-acetylglucosamine => acetate + UDP-3-O-(3-hydroxytetradecanoyl)-D-glucosamine  (cytosol)
   Genes: 521000.6.peg.398

23. UDP-3-O-(3-hydroxymyristoyl)glucosamine acyltransferase (U23GAAT), EC 2.3.1.191
   (R)-3-Hydroxytetradecanoyl-[acyl-carrier protein] + UDP-3-O-(3-hydroxytetradecanoyl)-D-glucosamine => acyl carrier protein + H+ + UDP-2,3-bis(3-hydroxytetradecanoyl)glucosamine  (cytosol)
   Genes: 521000.6.peg.3722

24. Lipid A disaccaride synthase (LPADSS), EC 2.4.1.182
   2,3-Bis(3-hydroxytetradecanoyl)-beta-D-glucosaminyl 1-phosphate + UDP-2,3-bis(3-hydroxytetradecanoyl)glucosamine => H+ + Lipid A Disaccharide + UDP  (cytosol)
   Genes: 521000.6.peg.3725

25. Tetraacyldisaccharide 4kinase (TDSK), EC 2.7.1.130
   ATP + Lipid A Disaccharide => ADP + H+ + 2,3,23-Tetrakis(beta-hydroxymyristoyl)-D-glucosaminyl-1,6-beta-D-glucosamine 1,4-bisphosphate  (cytosol)
   Genes: 521000.6.peg.2778

26. UDP-sugar hydrolase (USHD), EC 3.6.1.54
   H2O + UDP-2,3-bis(3-hydroxytetradecanoyl)glucosamine => 2 H+ + 2,3-Bis(3-hydroxytetradecanoyl)-beta-D-glucosaminyl 1-phosphate + UMP  (cytosol)
   Genes: 521000.6.peg.1149

Genes: 521000.6.peg.1636, 521000.6.peg.1632, 521000.6.peg.2247, 521000.6.peg.2931, 521000.6.peg.2315, 521000.6.peg.1624, 521000.6.peg.1626, 521000.6.peg.552, 521000.6.peg.3644, 521000.6.peg.3746, 521000.6.peg.1625, 521000.6.peg.1589, 521000.6.peg.1634, 521000.6.peg.1635, 521000.6.peg.1623, 521000.6.peg.1629, 521000.6.peg.2781, 521000.6.peg.3493, 521000.6.peg.1950, 521000.6.peg.3725, 521000.6.peg.3339, 521000.6.peg.3515, 521000.6.peg.1661, 521000.6.peg.2778, 521000.6.peg.3722, 521000.6.peg.398, 521000.6.peg.1149